Pathway: Metabolic pathways - Notothenia coriiceps (black rockcod) (part 9 of 11)
KEGG pathway ncc01100
Organism: Notothenia coriiceps (black rockcod) (Eukaryotes > Animals > Fishes > other Teleostei)
Derived from the reference map by orthology, which does not show that the pathway is active here.

[Further reactions]
* D-Tagatose 6-phosphate <=> D-Tagatose 1,6-bisphosphate. UTP + D-Tagatose 6-phosphate <=> UDP + D-Tagatose 1,6-bisphosphate (R03238, EC 2.7.1.11). Catalysed by 6-phosphofructokinase 1: pfkla, 104952266, 104952268, 104956842, pfkmb.
* D-Tagatose 6-phosphate <=> D-Tagatose 1,6-bisphosphate. ITP + D-Tagatose 6-phosphate <=> IDP + D-Tagatose 1,6-bisphosphate (R03239, EC 2.7.1.11). Catalysed by 6-phosphofructokinase 1: pfkla, 104952266, 104952268, 104956842, pfkmb.
* D-myo-Inositol 1,4,5-trisphosphate <=> 1D-myo-Inositol 1,4-bisphosphate. D-myo-Inositol 1,4,5-trisphosphate + H2O <=> 1D-myo-Inositol 1,4-bisphosphate + Orthophosphate (R03394, EC 3.1.3.56). Catalysed by inositol polyphosphate 5-phosphatase INPP5A: inpp5l; inositol polyphosphate 5-phosphatase INPP5J/K: inpp5ja.
* 1D-myo-Inositol 1,4-bisphosphate <=> myo-Inositol 4-phosphate. 1D-myo-Inositol 1,4-bisphosphate + H2O <=> myo-Inositol 4-phosphate + Orthophosphate (R03393, EC 3.1.3.57). Catalysed by inositol polyphosphate 1-phosphatase: inpp1.
* myo-Inositol 4-phosphate <=> myo-Inositol. myo-Inositol 4-phosphate + H2O <=> myo-Inositol + Orthophosphate (R01186, EC 3.1.3.25). Catalysed by myo-inositol-1(or 4)-monophosphatase: 104946573.
* D-myo-Inositol 1,4,5-trisphosphate <=> 1D-myo-Inositol 1,3,4,5-tetrakisphosphate. 1D-myo-Inositol 1,3,4,5-tetrakisphosphate + H2O <=> D-myo-Inositol 1,4,5-trisphosphate + Orthophosphate (R03434, EC 3.1.3.62). Catalysed by multiple inositol-polyphosphate phosphatase / 2,3-bisphosphoglycerate 3-phosphatase: minpp1a.
* 1D-myo-Inositol 1,3,4,5-tetrakisphosphate <=> 1D-myo-Inositol 1,3,4-trisphosphate. ATP + 1D-myo-Inositol 1,3,4-trisphosphate <=> ADP + 1D-myo-Inositol 1,3,4,5-tetrakisphosphate (R03428, EC 2.7.1.159). Catalysed by inositol-1,3,4-trisphosphate 5/6-kinase / inositol-tetrakisphosphate 1-kinase: itpk1b, 104945354.
* D-myo-Inositol 1,4,5-trisphosphate <=> 1D-myo-Inositol 1,4,5,6-tetrakisphosphate. ATP + D-myo-Inositol 1,4,5-trisphosphate <=> ADP + 1D-myo-Inositol 1,4,5,6-tetrakisphosphate (R05800, EC 2.7.1.151). Catalysed by inositol-polyphosphate multikinase: ipmk.
* 1D-myo-Inositol 1,4,5,6-tetrakisphosphate <=> 1D-myo-Inositol 1,3,4,5,6-pentakisphosphate. ATP + 1D-myo-Inositol 1,4,5,6-tetrakisphosphate <=> ADP + 1D-myo-Inositol 1,3,4,5,6-pentakisphosphate (R05801, EC 2.7.1.151). Catalysed by inositol-polyphosphate multikinase: ipmk.
* Putrescine <=> 4-Aminobutyraldehyde. Putrescine + Oxygen + H2O <=> 4-Aminobutyraldehyde + Ammonia + Hydrogen peroxide (R01151, EC 1.4.3.22). Catalysed by diamine oxidase: aoc1.
* 4-Aminobutyraldehyde <=> 4-Aminobutanoate. 4-Aminobutyraldehyde + NADP+ + H2O <=> 4-Aminobutanoate + NADPH + H+ (R01986, EC 1.2.1.3). Catalysed by aldehyde dehydrogenase (NAD+): 104944191, 104957501, 104957502, aldh3a2b, 104960140; aldehyde dehydrogenase family 9 member A1: 104949684, aldh9a1; aldehyde dehydrogenase family 7 member A1: aldh7a1.
* 4-Aminobutyraldehyde <=> 4-Aminobutanoate. 4-Aminobutyraldehyde + NAD+ + H2O <=> 4-Aminobutanoate + NADH + H+ (R02549, EC 1.2.1.3). Catalysed by aldehyde dehydrogenase (NAD+): 104944191, 104957501, 104957502, aldh3a2b, 104960140; aldehyde dehydrogenase family 9 member A1: 104949684, aldh9a1; aldehyde dehydrogenase family 7 member A1: aldh7a1.
* N-Methylputrescine <=> 1-Methylpyrrolinium. N-Methylputrescine + Oxygen + H+ <=> 1-Methylpyrrolinium + Hydrogen peroxide + Ammonia (R04027, EC 1.4.3.21). Catalysed by primary-amine oxidase: aoc2.
* Putrescine <=> N-Acetylputrescine. Acetyl-CoA + Putrescine <=> CoA + N-Acetylputrescine (R01154, EC 2.3.1.57). Catalysed by diamine N-acetyltransferase: sat1 (104960624).
* Spermidine <=> Spermine. S-Adenosylmethioninamine + Spermidine <=> 5'-Methylthioadenosine + Spermine (R02869, EC 2.5.1.22). Catalysed by spermine synthase: sms (104965977).
* 5-Hydroxy-L-tryptophan <=> 5-Hydroxy-N-formylkynurenine. 5-Hydroxy-L-tryptophan + Oxygen <=> 5-Hydroxy-N-formylkynurenine (R02702, EC 1.13.11.52). Catalysed by indoleamine 2,3-dioxygenase: 104966201.
* 5-Hydroxy-N-formylkynurenine <=> 5-Hydroxykynurenine. 5-Hydroxy-N-formylkynurenine + H2O <=> 5-Hydroxykynurenine + Formate (R04911, EC 3.5.1.9). Catalysed by arylformamidase: afmid.
* L-Noradrenaline <=> 3,4-Dihydroxymandelaldehyde. L-Noradrenaline + H2O + Oxygen <=> 3,4-Dihydroxymandelaldehyde + Ammonia + Hydrogen peroxide (R02532, EC 1.4.3.4). Catalysed by monoamine oxidase: 104941588, 104948919.
* 3,4-Dihydroxymandelaldehyde <=> L-Adrenaline. L-Adrenaline + H2O + Oxygen <=> 3,4-Dihydroxymandelaldehyde + Methylamine + Hydrogen peroxide (R02919, EC 1.4.3.4). Catalysed by monoamine oxidase: 104941588, 104948919.
* L-Adrenaline <=> L-Metanephrine. S-Adenosyl-L-methionine + L-Adrenaline <=> S-Adenosyl-L-homocysteine + L-Metanephrine (R02920, EC 2.1.1.6). Catalysed by catechol O-methyltransferase: comtb, 104961886, tomt.
* L-Metanephrine <=> 3-Methoxy-4-hydroxyphenylglycolaldehyde. L-Metanephrine + H2O + Oxygen <=> 3-Methoxy-4-hydroxyphenylglycolaldehyde + Hydrogen peroxide + Methylamine (R04894, EC 1.4.3.4). Catalysed by monoamine oxidase: 104941588, 104948919.
* 3-Methoxy-4-hydroxyphenylglycolaldehyde <=> 3-Methoxy-4-hydroxymandelate. 3-Methoxy-4-hydroxyphenylglycolaldehyde + NAD+ + H2O <=> 3-Methoxy-4-hydroxymandelate + NADH + H+ (R04891, EC 1.2.1.5). Catalysed by aldehyde dehydrogenase (NAD(P)+): aldh3b4, aldh3b1.
* 3-Methoxy-4-hydroxyphenylglycolaldehyde <=> 3-Methoxy-4-hydroxymandelate. 3-Methoxy-4-hydroxyphenylglycolaldehyde + NADP+ + H2O <=> 3-Methoxy-4-hydroxymandelate + NADPH + H+ (R04892, EC 1.2.1.5). Catalysed by aldehyde dehydrogenase (NAD(P)+): aldh3b4, aldh3b1.
* 3,4-Dihydroxymandelaldehyde <=> 3,4-Dihydroxyphenylethyleneglycol. 3,4-Dihydroxyphenylethyleneglycol + NAD+ <=> 3,4-Dihydroxymandelaldehyde + NADH + H+ (R04880, EC 1.1.1.1). Catalysed by S-(hydroxymethyl)glutathione dehydrogenase / alcohol dehydrogenase: 104955196, 104956216, 104956960, adh5, 104964167, 104964173.
* 3,4-Dihydroxyphenylethyleneglycol <=> 3-Methoxy-4-hydroxyphenylethyleneglycol. S-Adenosyl-L-methionine + 3,4-Dihydroxyphenylethyleneglycol <=> S-Adenosyl-L-homocysteine + 3-Methoxy-4-hydroxyphenylethyleneglycol (R04881, EC 2.1.1.6). Catalysed by catechol O-methyltransferase: comtb, 104961886, tomt.
* 3,4-Dihydroxymandelaldehyde <=> 3,4-Dihydroxymandelate. 3,4-Dihydroxymandelaldehyde + NAD+ + H2O <=> 3,4-Dihydroxymandelate + NADH + H+ (R04882, EC 1.2.1.5). Catalysed by aldehyde dehydrogenase (NAD(P)+): aldh3b4, aldh3b1.
* 3,4-Dihydroxymandelate <=> 3-Methoxy-4-hydroxymandelate. S-Adenosyl-L-methionine + 3,4-Dihydroxymandelate <=> S-Adenosyl-L-homocysteine + 3-Methoxy-4-hydroxymandelate (R04887, EC 2.1.1.6). Catalysed by catechol O-methyltransferase: comtb, 104961886, tomt.
* 3,4-Dihydroxymandelaldehyde <=> 3,4-Dihydroxymandelate. 3,4-Dihydroxymandelaldehyde + NADP+ + H2O <=> 3,4-Dihydroxymandelate + NADPH + H+ (R04883, EC 1.2.1.5). Catalysed by aldehyde dehydrogenase (NAD(P)+): aldh3b4, aldh3b1.
* L-Noradrenaline <=> L-Normetanephrine. S-Adenosyl-L-methionine + L-Noradrenaline <=> S-Adenosyl-L-homocysteine + L-Normetanephrine (R02534, EC 2.1.1.6). Catalysed by catechol O-methyltransferase: comtb, 104961886, tomt.
* L-Normetanephrine <=> 3-Methoxy-4-hydroxyphenylglycolaldehyde. L-Normetanephrine + H2O + Oxygen <=> 3-Methoxy-4-hydroxyphenylglycolaldehyde + Ammonia + Hydrogen peroxide (R04893, EC 1.4.3.4). Catalysed by monoamine oxidase: 104941588, 104948919.
* 3'-Phosphoadenylyl sulfate <=> Adenylyl sulfate. 3'-Phosphoadenylyl sulfate + H2O <=> Adenylyl sulfate + Orthophosphate (R00508, EC 3.1.3.7). Catalysed by 3'(2'), 5'-bisphosphate nucleotidase: bpnt1 (104966957).
* D-Galactose <=> Galactitol. D-Galactose + NADH + H+ <=> Galactitol + NAD+ (R01093, EC 1.1.1.21). Catalysed by aldehyde reductase: 104960079.
* D-Galactose <=> Galactitol. D-Galactose + NADPH + H+ <=> Galactitol + NADP+ (R01095, EC 1.1.1.21). Catalysed by aldehyde reductase: 104960079.
* UDP-alpha-D-galactose <=> Lactose. UDP-alpha-D-galactose + D-Glucose <=> UDP + Lactose (R00503, EC 2.4.1.22). Catalysed by beta-1,4-galactosyltransferase 1: b4galt1l.
* Lactose <=> alpha-D-Glucose + D-Galactose. Lactose + H2O <=> alpha-D-Glucose + D-Galactose (R01678, EC 3.2.1.108, 3.2.1.23). Catalysed by lactase-phlorizin hydrolase: lct (104954911); beta-galactosidase: 104941429.
* Raffinose <=> Sucrose. Raffinose + H2O <=> D-Galactose + Sucrose (R01103, EC 3.2.1.22). Catalysed by alpha-galactosidase: gla (104964532).
* Melibiose <=> D-Glucose. Melibiose + H2O <=> D-Galactose + D-Glucose (R01101, EC 3.2.1.22). Catalysed by alpha-galactosidase: gla.
* D-Gal alpha 1->6D-Gal alpha 1->6D-Glucose <=> D-Galactose. D-Gal alpha 1->6D-Gal alpha 1->6D-Glucose + H2O <=> D-Galactose + Melibiose (R05549, EC 3.2.1.22). Catalysed by alpha-galactosidase: gla.
* Raffinose <=> Stachyose. Stachyose + H2O <=> Raffinose + D-Galactose (R03634, EC 3.2.1.22). Catalysed by alpha-galactosidase: gla.
* 1-Alkyl-2-acylglycerol <=> 1-Alkyl-2-acylglycerophosphoethanolamine. CDP-ethanolamine + 1-Alkyl-2-acylglycerol <=> CMP + 1-Alkyl-2-acylglycerophosphoethanolamine (R06364, EC 2.7.8.1). Catalysed by ethanolaminephosphotransferase: selenoi; choline/ethanolamine phosphotransferase: cept1b.
* sn-Glycerol 3-phosphate <=> Glycerone phosphate. sn-Glycerol 3-phosphate + NAD+ <=> Glycerone phosphate + NADH + H+ (R00842, EC 1.1.1.8). Catalysed by glycerol-3-phosphate dehydrogenase (NAD+): 104952763, gpd1 (104967388).
* sn-Glycerol 3-phosphate <=> Glycerol. ATP + Glycerol <=> ADP + sn-Glycerol 3-phosphate (R00847, EC 2.7.1.30). Catalysed by glycerol kinase: 104952022, gk (104961473).
* sn-Glycerol 3-phosphate <=> Glycerone phosphate. sn-Glycerol 3-phosphate + FAD <=> Glycerone phosphate + FADH2 (R00848, EC 1.1.5.3). Catalysed by glycerol-3-phosphate dehydrogenase: gpd2 (104964156).
* Acylglycerone phosphate <=> O-Alkylglycerone phosphate. Acylglycerone phosphate + Long-chain alcohol <=> O-Alkylglycerone phosphate + Long-chain acid anion (R04311, EC 2.5.1.26). Catalysed by alkyldihydroxyacetonephosphate synthase: agps (104965530).
* 1-Alkyl-2-acetyl-sn-glycerol <=> 2-Acetyl-1-alkyl-sn-glycero-3-phosphocholine. CDP-choline + 1-Alkyl-2-acetyl-sn-glycerol <=> CMP + 2-Acetyl-1-alkyl-sn-glycero-3-phosphocholine (R04321, EC 2.7.8.2). Catalysed by diacylglycerol cholinephosphotransferase: chpt1; choline/ethanolamine phosphotransferase: cept1b.
* 2-Acetyl-1-alkyl-sn-glycero-3-phosphocholine <=> 1-Organyl-2-lyso-sn-glycero-3-phosphocholine. Acetyl-CoA + 1-Organyl-2-lyso-sn-glycero-3-phosphocholine <=> CoA + 2-Acetyl-1-alkyl-sn-glycero-3-phosphocholine (R03437, EC 2.3.1.67). Catalysed by lysophosphatidylcholine acyltransferase / lyso-PAF acetyltransferase: lpcat1 (104943321), lpcat2 (104964802); lysophospholipid acyltransferase: lpcat4 (104943498).
* 1-Organyl-2-lyso-sn-glycero-3-phosphocholine <=> 1-Radyl-2-acyl-sn-glycero-3-phosphocholine. Acyl-CoA + 1-Organyl-2-lyso-sn-glycero-3-phosphocholine <=> CoA + 1-Radyl-2-acyl-sn-glycero-3-phosphocholine (R03438, EC 2.3.1.23). Catalysed by lysophosphatidylcholine acyltransferase / lyso-PAF acetyltransferase: lpcat1, lpcat2.
* 1-Organyl-2-lyso-sn-glycero-3-phosphocholine <=> 1-Radyl-2-acyl-sn-glycero-3-phosphocholine. 1-Radyl-2-acyl-sn-glycero-3-phosphocholine + H2O <=> 1-Organyl-2-lyso-sn-glycero-3-phosphocholine + Carboxylate (R07387, EC 3.1.1.4). Catalysed by secretory phospholipase A2: 104953273, proca1; phospholipase B1, membrane-associated: 104958255, plb1; cytosolic phospholipase A2: pla2g4a.
* 2-Acetyl-1-alkyl-sn-glycero-3-phosphocholine <=> 1-Organyl-2-lyso-sn-glycero-3-phosphocholine. 2-Acetyl-1-alkyl-sn-glycero-3-phosphocholine + H2O <=> 1-Organyl-2-lyso-sn-glycero-3-phosphocholine + Acetate (R04452, EC 3.1.1.47). Catalysed by platelet-activating factor acetylhydrolase IB subunit alpha: pafah1b1b (104958827), pafah1b1 (104967202); platelet-activating factor acetylhydrolase IB subunit beta/gamma: pafah1b3 (104950225).
* 1,2-Diacyl-sn-glycerol <=> Phosphatidate. ATP + 1,2-Diacyl-sn-glycerol <=> ADP + Phosphatidate (R02240, EC 2.7.1.107). Catalysed by diacylglycerol kinase (ATP): dgke (104943127), dgkab (104954754), dgkb (104960390), 104965273.
* N-Acetyl-D-glucosamine 6-phosphate <=> D-Glucosamine 6-phosphate. N-Acetyl-D-glucosamine 6-phosphate + H2O <=> D-Glucosamine 6-phosphate + Acetate (R02059, EC 3.5.1.25). Catalysed by N-acetylglucosamine-6-phosphate deacetylase: amdhd2 (104946419), 104959822.
* cis-4-Hydroxy-D-proline <=> 1-Pyrroline-4-hydroxy-2-carboxylate. cis-4-Hydroxy-D-proline + Oxygen <=> 1-Pyrroline-4-hydroxy-2-carboxylate + Hydrogen peroxide (R04221, EC 1.4.3.3). Catalysed by D-amino-acid oxidase: dao.
* 3-(Methylthio)propanoate <=> 1,2-Dihydroxy-5-(methylthio)pent-1-en-3-one. 1,2-Dihydroxy-5-(methylthio)pent-1-en-3-one + Oxygen <=> 3-(Methylthio)propanoate + Formate + CO (R07363, EC 1.13.11.53). Catalysed by 1,2-dihydroxy-3-keto-5-methylthiopentene dioxygenase: adi1.
* Ethylene oxide <=> Ethylene glycol. Ethylene oxide + H2O <=> Ethylene glycol (R05842, EC 3.3.2.10). Catalysed by soluble epoxide hydrolase / lipid-phosphate phosphatase: ephx2 (104958265).
* Phytic acid <=> 1-Diphosinositol pentakisphosphate. ATP + Phytic acid <=> ADP + 1-Diphosinositol pentakisphosphate (R05799, EC 2.7.4.24). Catalysed by inositol-hexakisphosphate/diphosphoinositol-pentakisphosphate 1-kinase: 104941498.
* 1-Diphosinositol pentakisphosphate <=> 1D-myo-Inositol 1,5-bis(diphosphate) 2,3,4,6-tetrakisphosphate. ATP + 1-Diphosinositol pentakisphosphate <=> ADP + 1D-myo-Inositol 1,5-bis(diphosphate) 2,3,4,6-tetrakisphosphate (R10548, EC 2.7.4.21). Catalysed by inositol-hexakisphosphate 5-kinase: ip6k2 (104943338), ip6k1 (104950989), 104952567.
* Phytic acid <=> 5-PP-InsP5. ATP + Phytic acid <=> ADP + 5-PP-InsP5 (R09087, EC 2.7.4.21). Catalysed by inositol-hexakisphosphate 5-kinase: ip6k2, ip6k1, 104952567.
* 5-PP-InsP5 <=> 1D-myo-Inositol 1,5-bis(diphosphate) 2,3,4,6-tetrakisphosphate. ATP + 5-PP-InsP5 <=> ADP + 1D-myo-Inositol 1,5-bis(diphosphate) 2,3,4,6-tetrakisphosphate (R08964, EC 2.7.4.24). Catalysed by inositol-hexakisphosphate/diphosphoinositol-pentakisphosphate 1-kinase: 104941498.
* Calcidiol <=> Secalciferol. Calcidiol + 2 Reduced adrenal ferredoxin + 2 H+ + Oxygen <=> Secalciferol + 2 Oxidized adrenal ferredoxin + H2O (R09516, EC 1.14.15.16). Catalysed by vitamin D3 24-hydroxylase: cyp24a1 (104966082).
* Calcitriol <=> Calcitetrol. Calcitriol + 2 Reduced adrenal ferredoxin + 2 H+ + Oxygen <=> Calcitetrol + 2 Oxidized adrenal ferredoxin + H2O (R09515, EC 1.14.15.16). Catalysed by vitamin D3 24-hydroxylase: cyp24a1.
* 1-Acylglycerol <=> 1-Acyl-sn-glycerol 3-phosphate. ATP + 1-Acylglycerol <=> ADP + 1-Acyl-sn-glycerol 3-phosphate (R02757, EC 2.7.1.94). Catalysed by acylglycerol kinase: agk (104947490).
* Lactosylceramide <=> Globotriaosylceramide. H2O + Globotriaosylceramide <=> D-Galactose + Lactosylceramide (R05961, EC 3.2.1.22). Catalysed by alpha-galactosidase: gla.
* Globotriaosylceramide <=> Globoside. H2O + Globoside <=> N-Acetyl-D-galactosamine + Globotriaosylceramide (R05963, EC 3.2.1.52). Catalysed by hexosaminidase: hexb, hexa.
* Galactosylgloboside <=> Monosialylgalactosylgloboside. CMP-N-acetylneuraminate + Galactosylgloboside <=> CMP + Monosialylgalactosylgloboside (R05967, EC 2.4.3.2). Catalysed by beta-galactoside alpha-2,3-sialyltransferase (sialyltransferase 4A): 104967821.
* Monosialylgalactosylgloboside <=> V3(NeuAc)2-Gb5Cer. Monosialylgalactosylgloboside + CMP-N-acetylneuraminate <=> V3(NeuAc)2-Gb5Cer + CMP (R13175, EC 2.4.3.8). Catalysed by alpha-N-acetylneuraminate alpha-2,8-sialyltransferase (sialyltransferase 8A): st8sia1.
* Lactosylceramide <=> iGb3-Cer. UDP-D-galactose + Lactosylceramide <=> UDP + iGb3-Cer (R11320, EC 2.4.1.87). Catalysed by alpha-1,3-galactosyltransferase 2: a3galt2 (104957307).
* GM3 <=> GM2. UDP-N-acetyl-D-galactosamine + GM3 <=> UDP + GM2 (R05939, EC 2.4.1.92). Catalysed by (N-Acetylneuraminyl)-galactosylglucosylceramide N-acetylgalactosaminyltransferase: b4galnt1b (104942127), b4galnt1a (104956934).
* GM2 <=> GM1. UDP-D-galactose + GM2 <=> UDP + GM1 (R05941, EC 2.4.1.62). Catalysed by ganglioside galactosyltransferase: b3galt4 (104957801).
* GM1 <=> GD1a. CMP-N-acetylneuraminate + GM1 <=> CMP + GD1a (R05942, EC 2.4.3.2). Catalysed by beta-galactoside alpha-2,3-sialyltransferase (sialyltransferase 4A): 104967821.
* GM2 <=> GM1. GM1 + H2O <=> GM2 + D-Galactose (R06010, EC 3.2.1.23). Catalysed by beta-galactosidase: 104941429.
* GM3 <=> GM2. GM2 + H2O <=> GM3 + N-Acetyl-D-galactosamine (R06004, EC 3.2.1.52). Catalysed by hexosaminidase: hexb, hexa.
* GD3 <=> GD2. UDP-N-acetyl-D-galactosamine + GD3 <=> UDP + GD2 (R05946, EC 2.4.1.92). Catalysed by (N-Acetylneuraminyl)-galactosylglucosylceramide N-acetylgalactosaminyltransferase: b4galnt1b, b4galnt1a.
* GD2 <=> GD1b. UDP-D-galactose + GD2 <=> UDP + GD1b (R05948, EC 2.4.1.62). Catalysed by ganglioside galactosyltransferase: b3galt4.
* GD1b <=> GT1b. CMP-N-acetylneuraminate + GD1b <=> CMP + GT1b (R05949, EC 2.4.3.2). Catalysed by beta-galactoside alpha-2,3-sialyltransferase (sialyltransferase 4A): 104967821.
* GT3 <=> GT2. UDP-N-acetyl-D-galactosamine + GT3 <=> UDP + GT2 (R05952, EC 2.4.1.92). Catalysed by (N-Acetylneuraminyl)-galactosylglucosylceramide N-acetylgalactosaminyltransferase: b4galnt1b, b4galnt1a.
* GT2 <=> GT1c. UDP-D-galactose + GT2 <=> UDP + GT1c (R05953, EC 2.4.1.62). Catalysed by ganglioside galactosyltransferase: b3galt4.
* Choline phosphate <=> Choline. Choline phosphate + H2O <=> Choline + Orthophosphate (R06871, EC 3.1.3.75). Catalysed by phosphoethanolamine/phosphocholine phosphatase: phospho1 (104949136), 104967613.
* Phosphatidylethanolamine <=> Phosphatidate. Phosphatidylethanolamine + H2O <=> Ethanolamine + Phosphatidate (R02051, EC 3.1.4.4). Catalysed by phospholipase D1/2: 104942354, 104942356, pld1; phospholipase D3/4: pld7, pld4, 104956292.
* CDP-diacylglycerol + Phosphatidylglycerol <=> Cardiolipin. Phosphatidylglycerol + CDP-diacylglycerol <=> Cardiolipin + CMP (R02030, EC 2.7.8.41). Catalysed by cardiolipin synthase (CMP-forming): crls1 (104952692).
* D-Glucose 6-phosphate <=> D-Glucose. ATP + D-Glucose <=> ADP + D-Glucose 6-phosphate (R00299, EC 2.7.1.1, 2.7.1.2). Catalysed by hexokinase: hk1, 104947841, 104952050, 104968313; glucokinase: gck.
* D-Glucose 6-phosphate <=> D-Glucose. D-Glucose 6-phosphate + H2O <=> D-Glucose + Orthophosphate (R00303, EC 3.1.3.9). Catalysed by glucose-6-phosphatase: g6pc3, 104966242.
* D-Glucose 6-phosphate <=> 1D-myo-Inositol 3-phosphate (R07324, EC 5.5.1.4). Catalysed by myo-inositol-1-phosphate synthase: isyna1 (104967389).
* D-Ornithine <=> 5-Amino-2-oxopentanoic acid. D-Ornithine + H2O + Oxygen <=> 5-Amino-2-oxopentanoic acid + Ammonia + Hydrogen peroxide (R02457, EC 1.4.3.3). Catalysed by D-amino-acid oxidase: dao.
* Lactosylceramide <=> Glucosylceramide. Lactosylceramide + H2O <=> Glucosylceramide + D-Galactose (R03355, EC 3.2.1.23). Catalysed by beta-galactosidase: 104941429.
* Lactosylceramide <=> GA2. UDP-N-acetyl-D-galactosamine + Lactosylceramide <=> UDP + GA2 (R05938, EC 2.4.1.92). Catalysed by (N-Acetylneuraminyl)-galactosylglucosylceramide N-acetylgalactosaminyltransferase: b4galnt1b, b4galnt1a.
* GA2 <=> Asialo-GM1. UDP-D-galactose + GA2 <=> UDP + Asialo-GM1 (R05956, EC 2.4.1.62). Catalysed by ganglioside galactosyltransferase: b3galt4.
* Asialo-GM1 <=> GM1b. CMP-N-acetylneuraminate + Asialo-GM1 <=> CMP + GM1b (R05957, EC 2.4.3.2). Catalysed by beta-galactoside alpha-2,3-sialyltransferase (sialyltransferase 4A): 104967821.
* Lactosylceramide <=> Lactosylceramide sulfate. 3'-Phosphoadenylyl sulfate + Lactosylceramide <=> Adenosine 3',5'-bisphosphate + Lactosylceramide sulfate (R12960, EC 2.8.2.11). Catalysed by galactosylceramide sulfotransferase: gal3st1a, gal3st1b, 104960150.
* Lactosylceramide sulfate <=> Gangliotriaosylceramide-II3 sulfate. UDP-N-acetyl-D-galactosamine + Lactosylceramide sulfate <=> UDP + Gangliotriaosylceramide-II3 sulfate (R12962, EC 2.4.1.92). Catalysed by (N-Acetylneuraminyl)-galactosylglucosylceramide N-acetylgalactosaminyltransferase: b4galnt1b, b4galnt1a.
* Lactosylceramide sulfate <=> Gangliotriaosylceramide-II3 sulfate. Gangliotriaosylceramide-II3 sulfate + H2O <=> Lactosylceramide sulfate + N-Acetyl-D-galactosamine (R12963, EC 3.2.1.52). Catalysed by hexosaminidase: hexb, hexa.
* Lactosylceramide <=> Lactosylceramide sulfate. Lactosylceramide sulfate + H2O <=> Lactosylceramide + Sulfate (R12961, EC 3.1.6.8). Catalysed by arylsulfatase A: arsa.
* Glutathione <=> Cys-Gly. Glutathione + H2O <=> Cys-Gly + L-Glutamate (R00494, EC 3.4.19.13). Catalysed by gamma-glutamyltranspeptidase / glutathione hydrolase: 104951359, 104951363, ggt7 (104964921), 104966500; gamma-glutamyltranspeptidase / glutathione hydrolase / leukotriene-C4 hydrolase: ggt1 (104956514), 104956559.
* Cys-Gly <=> Glycine + L-Cysteine. Cys-Gly + H2O <=> L-Cysteine + Glycine (R00899, EC 3.4.11.1, 3.4.11.2). Catalysed by leucyl aminopeptidase: 104967712; aminopeptidase N: anpep (104950585), anpeplb (104959054); cytosol aminopeptidase: lap3 (104962888).
* Glutathione <=> (5-L-Glutamyl)-L-amino acid. Glutathione + L-Amino acid <=> Cys-Gly + (5-L-Glutamyl)-L-amino acid (R01262, EC 2.3.2.2). Catalysed by gamma-glutamyltranspeptidase / glutathione hydrolase: 104951359, 104951363, ggt7, 104966500; gamma-glutamyltranspeptidase / glutathione hydrolase / leukotriene-C4 hydrolase: ggt1, 104956559.
* (5-L-Glutamyl)-L-amino acid <=> 5-Oxoproline. (5-L-Glutamyl)-L-amino acid <=> 5-Oxoproline + L-Amino acid (R03749, EC 4.3.2.9). Catalysed by gamma-glutamylcyclotransferase: ggct.
* Glutathione <=> R-S-Glutathione. RX + Glutathione <=> Halide + R-S-Glutathione (R03522, EC 2.5.1.18). Catalysed by glutathione S-transferase: 104948425, 104952130, 104954946, mgst3b (104956398), gsto1 (104956659), 104959097, gstm.1 (104960090), mgst1 (104964713), gstr (104964913), mgst3a (104967882); glutathione S-transferase kappa 1: 104960396, 104960399; glutathione transferase: lancl1 (104953626).
* R-S-Glutathione <=> R-S-Cysteinylglycine. R-S-Glutathione + H2O <=> R-S-Cysteinylglycine + L-Glutamate (R03916, EC 2.3.2.2). Catalysed by gamma-glutamyltranspeptidase / glutathione hydrolase: 104951359, 104951363, ggt7, 104966500; gamma-glutamyltranspeptidase / glutathione hydrolase / leukotriene-C4 hydrolase: ggt1, 104956559.
* R-S-Cysteinylglycine <=> S-Substituted L-cysteine. R-S-Cysteinylglycine + H2O <=> S-Substituted L-cysteine + Glycine (R04951, EC 3.4.11.1, 3.4.11.2). Catalysed by leucyl aminopeptidase: 104967712; aminopeptidase N: anpep, anpeplb; cytosol aminopeptidase: lap3.
* S-Substituted L-cysteine <=> S-Substituted N-acetyl-L-cysteine. Acetyl-CoA + S-Substituted L-cysteine <=> CoA + S-Substituted N-acetyl-L-cysteine (R04950, EC 2.3.1.80). Catalysed by N-acetyltransferase 8: nat8l2 (104950447), 104952185, 104952196, 104962577.
* Glutathione disulfide <=> Glutathione. 2 Glutathione + NADP+ <=> Glutathione disulfide + NADPH + H+ (R00115, EC 1.8.1.7). Catalysed by glutathione reductase (NADPH): gsr (104956974).
* Glutathione <=> 5-Oxoproline + Cys-Gly. Glutathione <=> Cys-Gly + 5-Oxoproline (R11861, EC 4.3.2.7). Catalysed by glutathione-specific gamma-glutamylcyclotransferase: 104947286, chac2 (104951041), chac1 (104955064).
* Glutathione disulfide <=> Glutathione. Hydrogen peroxide + 2 Glutathione <=> Glutathione disulfide + 2 H2O (R00274, EC 1.11.1.9). Catalysed by glutathione peroxidase: gpx1b (104957903), gpx8 (104960603), gpx2 (104963191), 104965620.
* Glutathione disulfide <=> Glutathione. Insulin + 2 Glutathione <=> Reduced insulin + Glutathione disulfide (R02824, EC 1.8.4.2). Catalysed by protein-disulfide reductase (glutathione): txndc12 (104957515).
* Glutathione disulfide <=> Glutathione. Lipid hydroperoxide + 2 Glutathione <=> Lipid + Glutathione disulfide + 2 H2O (R03167, EC 1.11.1.12). Catalysed by phospholipid-hydroperoxide glutathione peroxidase: gpx4 (104958153).
* Glutathione disulfide <=> Glutathione. Protein dithiol + Glutathione disulfide <=> Protein disulfide + 2 Glutathione (R03915, EC 1.8.4.2). Catalysed by protein-disulfide reductase (glutathione): txndc12.
* Glutathione disulfide <=> Glutathione. 2 Glutathione + ROOH <=> Glutathione disulfide + H2O + ROH (R12578, EC 1.11.1.27). Catalysed by peroxiredoxin 6: 104954109, prdx6.
* Lc4Cer <=> 3'-isoLM1. CMP-N-acetylneuraminate + Lc4Cer <=> CMP + 3'-isoLM1 (R06153, EC 2.4.3.6). Catalysed by N-acetyllactosaminide alpha-2,3-sialyltransferase (sialyltransferase 6): 104948573, st3gal3b (104964780); beta-galactoside alpha-2,3-sialyltransferase (sialyltransferase 4C): st3gal4 (104942068).
* Paragloboside <=> nLc5Cer. UDP-N-acetyl-D-glucosamine + Paragloboside <=> UDP + nLc5Cer (R05975, EC 2.4.1.149). Catalysed by N-acetyllactosaminide beta-1,3-N-acetylglucosaminyltransferase: 104942322, 104960895, b3gnt2 (104963443), 104965223; beta-1,3-N-acetylglucosaminyltransferase 3: 104958016.
* nLc5Cer <=> nLc6Cer. UDP-D-galactose + nLc5Cer <=> UDP + nLc6Cer (R06033, EC 2.4.1.-). Catalysed by beta-1,4-galactosyltransferase 1: b4galt1l; beta-1,4-galactosyltransferase 3: 104962020, b4galt3; beta-1,4-galactosyltransferase 4: b4galt4.
* IV2Fuc-nLc4Cer <=> III3,IV2Fuc-nLc4Cer. GDP-L-fucose + IV2Fuc-nLc4Cer <=> GDP + III3,IV2Fuc-nLc4Cer (R06095, EC 2.4.1.-). Catalysed by galactoside alpha-1,3-fucosyltransferase 4: 104959774.
* Paragloboside <=> III3Fuc-nLc4Cer. GDP-L-fucose + Paragloboside <=> GDP + III3Fuc-nLc4Cer (R06025, EC 2.4.1.-). Catalysed by galactoside alpha-1,3-fucosyltransferase 4: 104959774.
* Dolichyl diphosphate <=> Dolichyl phosphate. Dolichyl diphosphate + H2O <=> Dolichyl phosphate + Orthophosphate (R01004, EC 3.6.1.43). Catalysed by dolichyldiphosphatase: dolpp1 (104953074).
* Peptide <=> L-Proline. Peptide + H2O <=> L-Proline + Peptide (R00135, EC 3.4.11.5). Catalysed by cytosol aminopeptidase: lap3.
* Pyridoxal <=> Pyridoxal phosphate. Pyridoxal phosphate + H2O <=> Pyridoxal + Orthophosphate (R00173, EC 3.1.3.74). Catalysed by pyridoxal phosphatase: pdxp; pyridoxal phosphate phosphatase PHOSPHO2: phospho2.
* P1,P3-Bis(5'-adenosyl) triphosphate <=> ADP. P1,P3-Bis(5'-adenosyl) triphosphate + H2O <=> ADP + AMP (R00187, EC 3.6.1.29). Catalysed by ectonucleotide pyrophosphatase/phosphodiesterase family member 4: 104952713.
* 4-Hydroxy-2-oxoglutarate <=> Glyoxylate. 4-Hydroxy-2-oxoglutarate <=> Pyruvate + Glyoxylate (R00470, EC 4.1.3.16). Catalysed by 4-hydroxy-2-oxoglutarate aldolase: hoga1.
* L-Asparagine <=> L-Aspartate. L-Asparagine + H2O <=> L-Aspartate + Ammonia (R00485, EC 3.5.1.1). Catalysed by L-asparaginase / beta-aspartyl-peptidase: 104941245.
* ITP <=> IDP. ITP + H2O <=> IDP + Orthophosphate (R00719, EC 3.6.1.5). Catalysed by apyrase: entpd1, entpd3.
* IDP <=> IMP. IDP + H2O <=> IMP + Orthophosphate (R00961, EC 3.6.1.5, 3.6.1.6, 3.6.1.64). Catalysed by apyrase: entpd1, entpd3; ectonucleoside triphosphate diphosphohydrolase 5/6: 104960639, entpd5a; soluble calcium-activated nucleotidase 1: cant1b; ectonucleoside triphosphate diphosphohydrolase 4: 104967224; U8 snoRNA-decapping enzyme: 104952901.
* ITP <=> IMP. ITP + H2O <=> IMP + Diphosphate (R00720, EC 3.6.1.66). Catalysed by XTP/dITP diphosphohydrolase: itpa.
* ITP <=> IDP. ATP + IDP <=> ADP + ITP (R00722, EC 2.7.4.6). Catalysed by nucleoside-diphosphate kinase: nme4, 104959683, 104963299, nme6; adenylate/nucleoside-diphosphate kinase: ak9.
* Ethanol <=> Acetaldehyde. Ethanol + NADP+ <=> Acetaldehyde + NADPH + H+ (R00746, EC 1.1.1.2). Catalysed by alcohol dehydrogenase (NADP+): akr1a1a, akr1a1b.
* Ethanol <=> Acetaldehyde. Ethanol + NAD+ <=> Acetaldehyde + NADH + H+ (R00754, EC 1.1.1.1). Catalysed by S-(hydroxymethyl)glutathione dehydrogenase / alcohol dehydrogenase: 104955196, 104956216, 104956960, adh5, 104964167, 104964173.
* D-Sorbitol <=> D-Fructose. D-Sorbitol + NAD+ <=> D-Fructose + NADH + H+ (R00875, EC 1.1.1.14). Catalysed by L-iditol 2-dehydrogenase: sord.
* P1,P4-Bis(5'-uridyl) tetraphosphate <=> UTP. P1,P4-Bis(5'-uridyl) tetraphosphate + H2O <=> UTP + UMP (R00969, EC 3.6.1.17). Catalysed by bis(5'-nucleosidyl)-tetraphosphatase: nudt2.
* Dolichyl phosphate D-mannose <=> GDP-mannose + Dolichyl phosphate. GDP-mannose + Dolichyl phosphate <=> GDP + Dolichyl phosphate D-mannose (R01009, EC 2.4.1.83). Catalysed by dolichol-phosphate mannosyltransferase: dpm1 (104950217); dolichol phosphate-mannose biosynthesis regulatory protein: dpm2; dolichol-phosphate mannosyltransferase subunit 3: dpm3 (104953681).
* D-Ribose <=> D-Ribose 5-phosphate. ATP + D-Ribose <=> ADP + D-Ribose 5-phosphate (R01051, EC 2.7.1.15). Catalysed by ribokinase: rbks (104948467).
* ADP-ribose <=> D-Ribose 5-phosphate. ADP-ribose + H2O <=> AMP + D-Ribose 5-phosphate (R01054, EC 3.6.1.13, 3.6.1.53). Catalysed by manganese-dependent ADP-ribose/CDP-alcohol diphosphatase: adprm (104963227); ADP-ribose diphosphatase / 8-oxo-dGDP phosphatase / ADP-D-ribose pyrophosphorylase: nudt5 (104955336); ADP-ribose diphosphatase: nudt9 (104942730).
* Histamine <=> L-Histidine. L-Histidine <=> Histamine + CO2 (R01167, EC 4.1.1.22). Catalysed by histidine decarboxylase: hdc (104953029).
* P1,P4-Bis(5'-guanosyl) tetraphosphate <=> GTP. P1,P4-Bis(5'-guanosyl) tetraphosphate + H2O <=> GTP + GMP (R01232, EC 3.6.1.17). Catalysed by bis(5'-nucleosidyl)-tetraphosphatase: nudt2.
* 2-Oxosuccinamate <=> Oxaloacetate. 2-Oxosuccinamate + H2O <=> Oxaloacetate + Ammonia (R00348, EC 3.5.1.3). Catalysed by omega-amidase: 104951984, 104967159.
* Acyl-[acyl-carrier protein] <=> trans-2,3-Dehydroacyl-[acyl-carrier protein]. Acyl-[acyl-carrier protein] + NADP+ <=> trans-2,3-Dehydroacyl-[acyl-carrier protein] + NADPH + H+ (R01404, EC 1.3.1.-). Catalysed by mitochondrial enoyl-[acyl-carrier protein] reductase / trans-2-enoyl-CoA reductase: mecr.
* D-Xylose <=> Xylitol. Xylitol + NADP+ <=> D-Xylose + NADPH + H+ (R01431, EC 1.1.1.21). Catalysed by aldehyde reductase: 104960079.
* D-Xylose <=> D-Xylulose (R01432, EC 5.3.1.5). Catalysed by xylose isomerase: 104964951.
* Cob(I)alamin <=> Cobamide coenzyme. ATP + Cob(I)alamin <=> Triphosphate + Cobamide coenzyme (R01492, EC 2.5.1.17). Catalysed by cob(I)alamin adenosyltransferase: mmab.
* Deoxycytidine <=> dCMP. dCMP + H2O <=> Deoxycytidine + Orthophosphate (R01664, EC 3.1.3.5, 3.1.3.89). Catalysed by 5'-nucleotidase: 104946496, 104949719, 104957953, nt5c2l1, nt5c1ab, nt5c2, 104967381; 5'-deoxynucleotidase: hddc2; 5'-nucleotidase: nt5e.
